inosine-5'-phosphate biosynthesis I in Brevundimonas naejangsanensis
Subsystem of Brevundimonas-naejangsanensis (paromita98/RECONSTRUCTION-OF-GENOME-SCALE-METABOLIC-MODEL), a genome-scale metabolic model of Brevundimonas naejangsanensis. It holds 9 reactions and 4 genes.

1. N6-(1,2-dicarboxyethyl)AMP AMP-lyase (fumarate-forming) (rxn00800_c0), EC 4.3.2.2
   Adenylosuccinate <-> AMP + Fumarate  (cytosol)
   Genes: NZ_CP032707_1_1842486_1841203

2. 1-(5'-Phosphoribosyl)-5-amino-4-(N-succinocarboxamide)-imidazole AMP-lyase (rxn03136_c0), EC 4.3.2.2
   SAICAR <-> H+ + Fumarate + AICAR  (cytosol)
   Genes: NZ_CP032707_1_1842486_1841203

3. 10-Formyltetrahydrofolate:5'-phosphoribosyl-5-amino-4-imidazolecarboxamide formyltransferase (rxn03137_c0), EC 2.1.2.3
   10-Formyltetrahydrofolate + AICAR <-> Tetrahydrofolate + FAICAR  (cytosol)
   Genes: NZ_CP032707_1_1006190_1007740

4. IMP 1,2-hydrolase (decyclizing) (rxn00832_c0), EC 3.5.4.10
   H2O + IMP <-> FAICAR  (cytosol)
   Genes: NZ_CP032707_1_1006190_1007740

5. 5-amino-1-(5-phospho-D-ribosyl)imidazole:carbon-dioxide ligase (ADP-forming) (rxn05114_c0), EC 6.3.4.18
   ATP + H2CO3 + AIR -> Phosphate + H+ + ADP + 5-phosphoribosyl-5-carboxyaminoimidazole  (cytosol)
   Genes: NZ_CP032707_1_1923593_1922601

6. 5-carboxyamino-1-(5-phospho-D-ribosyl)imidazole carboxymutase (rxn05115_c0), EC 5.4.99.18
   5-phosphoribosyl-5-carboxyaminoimidazole <-> 5'-Phosphoribosyl-4-carboxy-5-aminoimidazole  (cytosol)

7. 1-(5-Phosphoribosyl)-5-amino-4-carboxyimidazole:L-aspartate ligase (ADP-forming) (rxn03147_c0), EC 6.3.2.6
   ATP + L-Aspartate + 5'-Phosphoribosyl-4-carboxy-5-aminoimidazole -> Phosphate + H+ + ADP + SAICAR  (cytosol)
   Genes: NZ_CP032707_1_1838315_1837566

8. NCAIR synthetase and NCAIR mutase (rxn05229_c0), EC 6.3.4.18
   ATP + H2CO3 + AIR -> Phosphate + H+ + ADP + 5'-Phosphoribosyl-4-carboxy-5-aminoimidazole  (cytosol)
   Genes: NZ_CP032707_1_1923593_1922601

9. phosphoribosylaminoimidazole carboxylase (ATP-dependent) (rxn10053_c0), EC 6.3.4.18
   H2O + CO2 + ATP + AIR -> Phosphate + 2 H+ + ADP + 5'-Phosphoribosyl-4-carboxy-5-aminoimidazole  (cytosol)
   Genes: NZ_CP032707_1_1923593_1922601

Genes: NZ_CP032707_1_1842486_1841203, NZ_CP032707_1_1006190_1007740, NZ_CP032707_1_1838315_1837566, NZ_CP032707_1_1923593_1922601